# Pyruvate metabolism - Pseudomonas sp. NBB
KEGG pathway psnd00620
Organism: Pseudomonas sp. NBB (Prokaryotes > Bacteria > other Gammaproteobacteria > Pseudomonas)
Projected from a reference pathway through KEGG orthologs, so not all of it need apply to this organism.
Only part of this genome's gene assignments is listed here.
Class: Metabolism > Carbohydrate metabolism

Reactions:
Pyruvate + Thiamin diphosphate => 2-(alpha-Hydroxyethyl)thiamine diphosphate. Pyruvate + Thiamin diphosphate <=> 2-(alpha-Hydroxyethyl)thiamine diphosphate + CO2 (R00014, EC 1.2.4.1). Catalysed by pyruvate dehydrogenase E1 component: aceE (NY023_01695).
2-(alpha-Hydroxyethyl)thiamine diphosphate + Enzyme N6-(lipoyl)lysine <=> [Dihydrolipoyllysine-residue acetyltransferase] S-acetyldihydrolipoyllysine + Thiamin diphosphate (R03270, EC 1.2.4.1). Catalysed by pyruvate dehydrogenase E1 component: aceE.
Enzyme N6-(dihydrolipoyl)lysine <=> Enzyme N6-(lipoyl)lysine. Enzyme N6-(dihydrolipoyl)lysine + NAD+ <=> Enzyme N6-(lipoyl)lysine + NADH + H+ (R07618, EC 1.8.1.4). Catalysed by dihydrolipoyl dehydrogenase: lpdA (NY023_18835), lpdA (NY023_19990), lpdA (NY023_27260).
Phosphoenolpyruvate => Oxaloacetate. Orthophosphate + Oxaloacetate <=> H2O + Phosphoenolpyruvate + CO2 (R00345, EC 4.1.1.31). Catalysed by phosphoenolpyruvate carboxylase: ppc (NY023_05940).
Acetyl-CoA <=> Acetyl phosphate. Acetyl-CoA + Orthophosphate <=> CoA + Acetyl phosphate (R00230, EC 2.3.1.8). Catalysed by phosphate acetyltransferase: pta (NY023_04270).
Phosphoenolpyruvate => Pyruvate. ATP + Pyruvate <=> ADP + Phosphoenolpyruvate (R00200, EC 2.7.1.40). Catalysed by pyruvate kinase: pyk (NY023_19450), pyk (NY023_22540).
Pyruvate => Oxaloacetate. ATP + Pyruvate + HCO3- <=> ADP + Orthophosphate + Oxaloacetate (R00344, EC 6.4.1.1). Catalysed by pyruvate carboxylase subunit B: oadA (NY023_27155).
Acetyl-CoA => Malonyl-CoA. ATP + Acetyl-CoA + HCO3- <=> ADP + Orthophosphate + Malonyl-CoA (R00742, EC 6.4.1.2). Catalysed by acetyl-CoA carboxylase, biotin carboxylase subunit: accC (NY023_02840); acetyl-CoA carboxylase carboxyl transferase subunit beta: accD (NY023_08250).
Phosphoenolpyruvate => Pyruvate. Nucleoside triphosphate + Pyruvate <=> NDP + Phosphoenolpyruvate (R02320, EC 2.7.1.40). Catalysed by pyruvate kinase: pyk.
Ethanol <=> Acetaldehyde. Ethanol + NADP+ <=> Acetaldehyde + NADPH + H+ (R00746, EC 1.1.1.2). Catalysed by alcohol dehydrogenase (NADP+): calA (NY023_17205).
Ethanol <=> Acetaldehyde. Ethanol + NAD+ <=> Acetaldehyde + NADH + H+ (R00754, EC 1.1.1.1). Catalysed by S-(hydroxymethyl)glutathione dehydrogenase / alcohol dehydrogenase: NY023_06215.
(R)-S-Lactoylglutathione <=> Methylglyoxal. (R)-S-Lactoylglutathione <=> Glutathione + Methylglyoxal (R02530, EC 4.4.1.5). Catalysed by lactoylglutathione lyase: gloA (NY023_16930).
Ethanol <=> Acetaldehyde. Ethanol + 2 Ferricytochrome c <=> 2 Ferrocytochrome c + Acetaldehyde + 2 H+ (R05198, EC 1.1.2.8). Catalysed by alcohol dehydrogenase (cytochrome c): exaA (NY023_11585), pedH (NY023_11610).
